# Cardiolipin Biosynthesis CL(18:4(6Z,9Z,12Z,15Z)/14:0/22:5(7Z,10Z,13Z,16Z,19Z)/18:1(9Z)) (SMP0219023)

Organism: Homo sapiens
Category: Metabolic

## Summary
Cardiolipin (CL) is an important component of the inner mitochondrial membrane where it constitutes about 20% of the total lipid composition. It is essential for the optimal function of numerous enzymes that are involved in mitochondrial energy metabolism (Wikipedia). Cardiolipin biosynthesis occurs mainly in the mitochondria, but there also exists an alternative synthesis route for CDP-diacylglycerol that takes place in the endoplasmic reticulum. This second route may supplement this pathway. All membrane-localized enzymes are coloured dark green in the image. First, dihydroxyacetone phosphate (or glycerone phosphate) from glycolysis is used by the cytosolic enzyme glycerol-3-phosphate dehydrogenase [NAD(+)] to synthesize sn-glycerol 3-phosphate. Second, the mitochondrial outer membrane enzyme glycerol-3-phosphate acyltransferase esterifies an acyl-group to the sn-1 position of sn-glycerol 3-phosphate to form 1-acyl-sn-glycerol 3-phosphate (lysophosphatidic acid or LPA). Third, the enzyme 1-acyl-sn-glycerol-3-phosphate acyltransferase converts LPA into phosphatidic acid (PA or 1,2-diacyl-sn-glycerol 3-phosphate) by esterifying an acyl-group to the sn-2 position of the glycerol backbone. PA is then transferred to the inner mitochondrial membrane to continue cardiolipin synthesis. Fourth, magnesium-dependent phosphatidate cytidylyltransferase catalyzes the conversion of PA into CDP-diacylglycerol. Fifth, CDP-diacylglycerol--glycerol-3-phosphate 3-phosphatidyltransferase synthesizes phosphatidylglycerophosphate (PGP). Sixth, phosphatidylglycerophosphatase and protein-tyrosine phosphatase dephosphorylates PGP to form phosphatidylglycerol (PG). Last, cardiolipin synthase catalyzes the synthesis of cardiolipin by transferring a phosphatidyl group from a second CDP-diacylglycerol to PG. It requires a divalent metal cation cofactor.

## Proteins
Glycerol-3-phosphate dehydrogenase [NAD(+)], cytoplasmic (GPD1, P21695); 1-Acyl-sn-glycerol-3-phosphate acyltransferase epsilon (AGPAT5, Q9NUQ2); Phosphatidate cytidylyltransferase 2 (CDS2, O95674); CDP-diacylglycerol--glycerol-3-phosphate 3-phosphatidyltransferase, mitochondrial (PGS1, Q32NB8); Phosphatidylglycerophosphatase and protein-tyrosine phosphatase 1 (PTPMT1, Q8WUK0); Cardiolipin synthase (CRLS1, Q9UJA2); Glycerol-3-phosphate acyltransferase

## Genes in the diagram
GPAM

## Metabolites
CDP-DG(22:5(7Z,10Z,13Z,16Z,19Z)/18:1(9Z)); Coenzyme A; Cytidine monophosphate; Cytidine triphosphate; Dihydroxyacetone phosphate; Glycerol 3-phosphate; Hydrogen Ion; LysoPA(18:4(6Z,9Z,12Z,15Z)/0:0); NAD; NADH; PA(18:4(6Z,9Z,12Z,15Z)/14:0); PG(16:0/16:0); Phosphate; Pyrophosphate; Stearidonoyl-CoA; Tetradecanoyl-CoA ; Water

## Reactions among these elements
1. Dihydroxyacetone phosphate + NADH => Glycerol 3-phosphate + NAD; enzyme: Glycerol-3-phosphate dehydrogenase [NAD(+)], cytoplasmic (GPD1)
2. Stearidonoyl-CoA + Glycerol 3-phosphate => Coenzyme A + LysoPA(18:4(6Z,9Z,12Z,15Z)/0:0); enzyme: Glycerol-3-phosphate acyltransferase (GPAM)

## References
PMID 16678169, PMID 21173190, PMID 22409430, PMID 18238778, PMID 24549054, PMID 7772607, PMID 14702039, PMID 17974005